Cardiolipin Biosynthesis CL(a-13:0/i-20:0/a-17:0/i-14:0)[rac] (SMP0476143)

Organism: Homo sapiens
Category: Metabolite Pathway / Metabolic

Description:
Cardiolipin (CL) is an important component of the inner mitochondrial membrane where it constitutes about 20% of the total lipid composition. It is essential for the optimal function of numerous enzymes that are involved in mitochondrial energy metabolism (Wikipedia). Cardiolipin biosynthesis occurs mainly in the mitochondria, but there also exists an alternative synthesis route for CDP-diacylglycerol that takes place in the endoplasmic reticulum. This second route may supplement this pathway. All membrane-localized enzymes are coloured dark green in the image. First, dihydroxyacetone phosphate (or glycerone phosphate) from glycolysis is used by the cytosolic enzyme glycerol-3-phosphate dehydrogenase [NAD(+)] to synthesize sn-glycerol 3-phosphate. Second, the mitochondrial outer membrane enzyme glycerol-3-phosphate acyltransferase esterifies an acyl-group to the sn-1 position of sn-glycerol 3-phosphate to form 1-acyl-sn-glycerol 3-phosphate (lysophosphatidic acid or LPA). Third, the enzyme 1-acyl-sn-glycerol-3-phosphate acyltransferase converts LPA into phosphatidic acid (PA or 1,2-diacyl-sn-glycerol 3-phosphate) by esterifying an acyl-group to the sn-2 position of the glycerol backbone. PA is then transferred to the inner mitochondrial membrane to continue cardiolipin synthesis. Fourth, magnesium-dependent phosphatidate cytidylyltransferase catalyzes the conversion of PA into CDP-diacylglycerol. Fifth, CDP-diacylglycerol--glycerol-3-phosphate 3-phosphatidyltransferase synthesizes phosphatidylglycerophosphate (PGP). Sixth, phosphatidylglycerophosphatase and protein-tyrosine phosphatase dephosphorylates PGP to form phosphatidylglycerol (PG). Last, cardiolipin synthase catalyzes the synthesis of cardiolipin by transferring a phosphatidyl group from a second CDP-diacylglycerol to PG. It requires a divalent metal cation cofactor.

Proteins:
Glycerol-3-phosphate dehydrogenase [NAD(+)], cytoplasmic (GPD1, P21695); 1-Acyl-sn-glycerol-3-phosphate acyltransferase epsilon (AGPAT5, Q9NUQ2); Phosphatidate cytidylyltransferase 2 (CDS2, O95674); CDP-diacylglycerol--glycerol-3-phosphate 3-phosphatidyltransferase, mitochondrial (PGS1, Q32NB8); Phosphatidylglycerophosphatase and protein-tyrosine phosphatase 1 (PTPMT1, Q8WUK0); Cardiolipin synthase (CRLS1, Q9UJA2); Glycerol-3-phosphate acyltransferase

Genes in the diagram:
GPAM

Metabolites:
Anteisotridecanoyl-CoA; CDP-DG(a-13:0/i-20:0); CDP-DG(a-17:0/i-14:0); Coenzyme A; Cytidine monophosphate; Cytidine triphosphate; Dihydroxyacetone phosphate; Glycerol 3-phosphate; Hydrogen Ion; Isoeicosanoyl-CoA; LysoPA(a-13:0/0:0); NAD; NADH; PA(a-13:0/i-20:0); PG(16:0/16:0); PGP(a-13:0/i-20:0); Phosphate; Pyrophosphate; Water

Reactions among these elements:
1. Dihydroxyacetone phosphate + NADH => Glycerol 3-phosphate + NAD; enzyme: Glycerol-3-phosphate dehydrogenase [NAD(+)], cytoplasmic (GPD1)
2. Anteisotridecanoyl-CoA + Glycerol 3-phosphate => Coenzyme A + LysoPA(a-13:0/0:0); enzyme: Glycerol-3-phosphate acyltransferase (GPAM)
3. LysoPA(a-13:0/0:0) + Isoeicosanoyl-CoA => PA(a-13:0/i-20:0) + Coenzyme A; enzyme: 1-Acyl-sn-glycerol-3-phosphate acyltransferase epsilon (AGPAT5)
4. Cytidine triphosphate + PA(a-13:0/i-20:0) => Pyrophosphate + CDP-DG(a-13:0/i-20:0); enzyme: Phosphatidate cytidylyltransferase 2 (CDS2)
5. CDP-DG(a-13:0/i-20:0) + Glycerol 3-phosphate => PGP(a-13:0/i-20:0) + Cytidine monophosphate; enzyme: CDP-diacylglycerol--glycerol-3-phosphate 3-phosphatidyltransferase, mitochondrial (PGS1)

References:
PMID 16678169, PMID 21173190, PMID 22409430, PMID 24549054, PMID 7772607, PMID 14702039, PMID 17974005